Thiamine metabolism in Staphylococcus epidermidis NIHLM003
Subsystem of AGORA2 Staphylococcus epidermidis NIHLM003, a genome-scale metabolic model of Staphylococcus epidermidis NIHLM003, version 2.01. It holds 13 reactions and 25 genes.

1. Glycine oxidase, EC 1.4.3.19
   Glycine + O2 -> Hydrogen peroxide + Iminoglycine  (cytosol)
   Genes: 979218.3.1836.peg
   MetaNetX MNXR94114

2. Thiazole synthase
   1-deoxy-D-xylulose 5-phosphate + Iminoglycine + Thiocarboxy-[ThiS protein] <-> 2-[(2R,5Z)-2-Carboxy-4-methylthiazol-5(2H)-ylidene]ethyl phosphate + 2 H2O + H+ + [ThiS protein]  (cytosol)
   Genes: 979218.3.1838.peg

3. Glycine oxidase, EC 1.4.3.19, 1.4.3.3
   Glycine + H2O + O2 -> glyoxylate + Hydrogen peroxide + Ammonium  (cytosol)
   Genes: WP_002468237.1 or HMPREF9976_RS03425

4. tRNA uracil 4-sulfurtransferase
   Adenylyl-[ThiS protein] + S-sulfanylcysteine-[IscS protein] + NADPH <-> AMP + HS-[IscS protein] + NADP+ + Thiocarboxy-[ThiS protein]  (cytosol)
   Genes: 979218.3.967_15.peg

5. thiazole phosphate synthesis
   ATP + L-cysteine + 1-deoxy-D-xylulose 5-phosphate + L-tyrosine -> 4-Hydroxy-benzyl alcohol + 4-Methyl-5-(2-phosphoethyl)-thiazole + L-alanine + AMP + CO2 + H2O + H+ + Diphosphate  (cytosol)
   Genes: HMPREF9976_RS03415 and HMPREF9976_RS03420 and HMPREF9976_RS03410 and unknown gene and (WP_002468879.1 or WP_002468512.1 or HMPREF9976_RS08080) and unknown gene
   MetaNetX MNXR69971

6. thiamine-phosphate diphosphorylase, EC 2.5.1.3
   2-Methyl-4-amino-5-hydroxymethylpyrimidine diphosphate + 4-Methyl-5-(2-phosphoethyl)-thiazole + H+ -> Diphosphate + Thiamin monophosphate  (cytosol)
   Genes: HMPREF9976_RS02530 or HMPREF9976_RS03430
   MetaNetX MNXR55960

7. thiamine-phosphate kinase, EC 2.7.4.16
   ATP + Thiamin monophosphate -> ADP + Thiamine diphosphate  (cytosol)
   Genes: HMPREF9976_RS10450 or EQW00_RS10825 [WP_001832075.1]

8. Thiamine-phosphate diphosphorylase
   2-Methyl-4-amino-5-hydroxymethylpyrimidine diphosphate + 4-Methyl-5-[2-(phosphonooxy)ethyl]-1,3-thiazole-2-carboxylate + 2 H+ <-> CO2 + Diphosphate + Thiamin monophosphate  (cytosol)
   Genes: 979218.3.1835_5.peg or 979218.3.2020_5.peg

9. Thiamin Pyrophosphokinase (Ec 2.7.6.2)
   ATP + Thiamin -> AMP + H+ + Thiamine diphosphate  (cytosol)
   Genes: HMPREF9976_RS06250
   KEGG R00619; MetaNetX MNXR104886

10. thiaminase, EC 3.5.99.2
   H2O + Thiamin -> 4-Amino-5-hydroxymethyl-2-methylpyrimidine + 4-Methyl-5-(2-hydroxyethyl)-thiazole + H+  (cytosol)
   Genes: HMPREF9976_RS02515 or (nagB [WP_001832077.1] or HMPREF9976_RS10330)
   MetaNetX MNXR5106

11. hydroxymethylpyrimidine kinase (ATP), EC 2.7.1.49
   4-Amino-5-hydroxymethyl-2-methylpyrimidine + ATP -> 4-Amino-2-methyl-5-phosphomethylpyrimidine + ADP + H+  (cytosol)
   Genes: HMPREF9976_RS02520
   MetaNetX MNXR2985

12. phosphomethylpyrimidine kinase, EC 2.7.4.7
   4-Amino-2-methyl-5-phosphomethylpyrimidine + ATP -> 2-Methyl-4-amino-5-hydroxymethylpyrimidine diphosphate + ADP  (cytosol)
   Genes: 979218.3.2022_18.peg
   MetaNetX MNXR69768

13. hydroxyethylthiazole kinase, EC 2.7.1.50
   4-Methyl-5-(2-hydroxyethyl)-thiazole + ATP -> 4-Methyl-5-(2-phosphoethyl)-thiazole + ADP + H+  (cytosol)
   Genes: WP_001829971.1 or HMPREF9976_RS02525
   MetaNetX MNXR2946

Genes: 979218.3.1838.peg, 979218.3.1836.peg, WP_002468237.1, HMPREF9976_RS03425, WP_001829971.1, HMPREF9976_RS02525, HMPREF9976_RS02520, 979218.3.2022_18.peg, 979218.3.967_15.peg, HMPREF9976_RS03415, HMPREF9976_RS03420, HMPREF9976_RS03410, WP_002468879.1, WP_002468512.1, HMPREF9976_RS08080, HMPREF9976_RS06250, HMPREF9976_RS02515, nagB, HMPREF9976_RS10330, HMPREF9976_RS10450, EQW00_RS10825, HMPREF9976_RS02530, HMPREF9976_RS03430, 979218.3.1835_5.peg, 979218.3.2020_5.peg